bin58.mdl (vicru93/Community-scale-metabolic-modelling-in-AD): Streptomycin biosynthesis
Organism: an organism or community that the file does not name
3 reactions and 1 gene.
The model file names no subsystems; reactions are grouped by the subsystem or pathway that their identifiers have in BiGG, VMH, KEGG or MetaCyc, so a group may be only a fragment of its pathway.

1. ATP:D-glucose 6-phosphotransferase (rxn00216_c0), EC 2.7.1.2, 2.7.1.1
   ATP + D-Glucose -> ADP + H+ + D-glucose-6-phosphate  (cytosol)

2. 1D-myo-inositol-3-phosphate lyase (isomerizing) (rxn05072_c0), EC 5.5.1.4
   D-glucose-6-phosphate -> Inositol 3-phosphate  (cytosol)

3. 1D-myo-Inositol 3-phosphate phosphohydrolase (rxn00883_c0), EC 3.1.3.25
   H2O + Inositol 3-phosphate -> Phosphate + L-Inositol  (cytosol)
   Genes: bin58.fa_assembly.RAST.CDS.1034